1352.8996 (emmamglass/PATHGENN): Biotin metabolism
Organism: Enterococcus faecium
4 reactions and 4 genes.
The model file names no subsystems; reactions are grouped by the subsystem or pathway that their identifiers have in BiGG, VMH, KEGG or MetaCyc, so a group may be only a fragment of its pathway.
The model names genes by KEGG entries, such as wci:WS105_0555. These are probably homologs, not this organism's own genes.

1. Biotin:CoA ligase (AMP-forming) (rxn00792_c), EC 6.2.1.11, 6.3.4.10, 6.3.4.11
   BIOT + ATP → Biotinyl-5-AMP + PPi  (cytosol)
   Genes: wci:WS105_0555 or efc:EFAU004_02836

2. Biotinyl-5'-AMP:apo-[carboxylase] ligase (AMP-forming) (rxn06864_c), EC 6.3.4.10, 6.3.4.11, 6.3.4.15
   Apo-[carboxylase] + Biotinyl-5-AMP ⇌ Holo-[carboxylase] + AMP + 2 H+  (cytosol)
   Genes: wci:WS105_0555 or efc:EFAU004_02836

3. 7,8-Diaminononanoate:carbon-dioxide cyclo-ligase (rxn27785_c), EC 6.3.3.3
   7-8-Diaminononanoate + ATP + CO2 → Dethiobiotin + ADP + Phosphate + 3 H+  (cytosol)
   Genes: sgl:SG1466

4. Pimelyl-[Acyl-Carrier Protein] Methyl Ester Hydrolase (rxn16573_c), EC 3.1.1.85
   O-[S-(6-methoxycarbonylhexanoyl)pantetheine-4'-phosphoryl]-L-serine(1-) residue + H2O ⇌ 7-Hydroxy-7-oxoheptanoyl-[acyl-carrier protein] + Methanol  (cytosol)
   Genes: frc:KX01_1305

Genes: wci:WS105_0555, efc:EFAU004_02836, sgl:SG1466, frc:KX01_1305